SRR9220433.asm1 (Gibbons-Lab/2021_microbiome_course_data): Purine and Pyrimidine Biosynthesis
Organism: an organism or community that the file does not name
31 reactions and 35 genes.
The model file names no subsystems; reactions are grouped by the subsystem or pathway that their identifiers have in BiGG, VMH, KEGG or MetaCyc, so a group may be only a fragment of its pathway.

reaction | equation | compartment | EC | gene rule | PMID
Phosphoribosylaminoimidazole carboxylase (mutase rxn) | 5-amino-1-(5-phospho-D-ribosyl)imidazole-4-carboxylate <-> 5-phosphoribosyl-5-carboxyaminoimidazole | cytosol | 5.4.99.18 | k141_58_23 | -
Aminoimidazole riboside kinase | Aminoimidazole-riboside + ATP -> ADP + 5-amino-1-(5-phospho-D-ribosyl)imidazole + 3 H+ | cytosol | - | k141_112_98 | -
Phosphoribosylaminoimidazole carboxylase | 5-amino-1-(5-phospho-D-ribosyl)imidazole + ATP + Bicarbonate -> 5-phosphoribosyl-5-carboxyaminoimidazole + ADP + H+ + Phosphate | cytosol | 6.3.4.18 | k141_58_24 | -
Aspartate carbamoyltransferase | L-Aspartate + Carbamoyl phosphate -> N-Carbamoyl-L-aspartate + H+ + Phosphate | cytosol | 2.1.3.2 | k141_45_60 or k141_86_15 or (k141_86_14 and k141_86_15) | -
Dihydroorotase | (S)-Dihydroorotate + H2O <-> N-Carbamoyl-L-aspartate + H+ | cytosol | 3.5.2.3 | k141_58_34 or k141_74_35 or k141_86_15 or k141_86_88 | -
CTP synthase (glutamine) | ATP + L-Glutamine + H2O + UTP -> ADP + CTP + L-Glutamate + 2 H+ + Phosphate | cytosol | 6.3.4.2 | k141_102_386 | -
Dihydoorotic acid dehydrogenase (quinone8) | (S)-Dihydroorotate + Ubiquinone-8 -> Orotate + Ubiquinol-8 | cytosol | - | k141_31_70 | -
Orotate phosphoribosyltransferase | Orotidine 5'-phosphate + Diphosphate <-> Orotate + 5-Phospho-alpha-D-ribose 1-diphosphate | cytosol | 2.4.2.10 | k141_62_38 | -
Glutamine phosphoribosyldiphosphate amidotransferase | L-Glutamine + H2O + 5-Phospho-alpha-D-ribose 1-diphosphate -> L-Glutamate + Diphosphate + 5-Phospho-beta-D-ribosylamine | cytosol | 2.4.2.14 | k141_112_62 | -
Phosphoribosylglycinamide synthase | ATP + Glycine + 5-Phospho-beta-D-ribosylamine <-> ADP + N1-(5-Phospho-D-ribosyl)glycinamide + H+ + Phosphate | cytosol | 6.3.4.13 | k141_90_2 | -
Phosphoribosylglycinamide formyltransferase | 10-Formyltetrahydrofolate + N1-(5-Phospho-D-ribosyl)glycinamide <-> N2-Formyl-N1-(5-phospho-D-ribosyl)glycinamide + H+ + 5,6,7,8-Tetrahydrofolate | cytosol | 2.1.2.2 | k141_112_234 or k141_42_120 or k141_90_2 | -
Phosphoribosylformylglycinamidine synthase | ATP + N2-Formyl-N1-(5-phospho-D-ribosyl)glycinamide + L-Glutamine + H2O -> ADP + 2-(Formamido)-N1-(5-phospho-D-ribosyl)acetamidine + L-Glutamate + 2 H+ + Phosphate | cytosol | 6.3.5.3 | k141_112_295 | -
Phosphoribosylaminoimidazole synthase | ATP + 2-(Formamido)-N1-(5-phospho-D-ribosyl)acetamidine -> ADP + 5-amino-1-(5-phospho-D-ribosyl)imidazole + H+ + Phosphate | cytosol | 6.3.3.1 | k141_112_233 or k141_90_2 | -
Phosphoribosylaminoimidazolecarboxamide formyltransferase | 10-Formyltetrahydrofolate + 5-Amino-1-(5-Phospho-D-ribosyl)imidazole-4-carboxamide <-> 5-Formamido-1-(5-phospho-D-ribosyl)imidazole-4-carboxamide + 5,6,7,8-Tetrahydrofolate | cytosol | 2.1.2.3 | k141_90_1 | -
IMP cyclohydrolase | H2O + IMP <-> 5-Formamido-1-(5-phospho-D-ribosyl)imidazole-4-carboxamide | cytosol | 2.1.2.3, 3.5.4.10 | k141_90_1 | -
GAR transformylase-T | ATP + Formate + N1-(5-Phospho-D-ribosyl)glycinamide -> ADP + N2-Formyl-N1-(5-phospho-D-ribosyl)glycinamide + H+ + Phosphate | cytosol | 2.1.2.- | k141_112_234 or k141_42_120 | -
Dihydroorotic acid (menaquinone-8) | (S)-Dihydroorotate + Menaquinone 8 -> Menaquinol 8 + Orotate | cytosol | - | k141_31_70 | -
Dihydoorotic acid dehydrogenase  irreversible | (S)-Dihydroorotate + O2 -> Hydrogen peroxide + Orotate | cytosol | 1.3.99.11 | k141_31_70 or k141_34_105 | -
Orotidine-5'-phosphate decarboxylase | H+ + Orotidine 5'-phosphate -> CO2 + UMP | cytosol | 4.1.1.23 | k141_25_118 or k141_62_38 | -
Phosphoribosylaminoimidazolesuccinocarboxamide synthase | 5-amino-1-(5-phospho-D-ribosyl)imidazole-4-carboxylate + L-Aspartate + ATP -> (S)-2-[5-Amino-1-(5-phospho-D-ribosyl)imidazole-4-carboxamido]succinate + ADP + H+ + Phosphate | cytosol | 6.3.2.6 | k141_112_210 | -
Adenylosuccinate lyase | (S)-2-[5-Amino-1-(5-phospho-D-ribosyl)imidazole-4-carboxamido]succinate <-> 5-Amino-1-(5-Phospho-D-ribosyl)imidazole-4-carboxamide + Fumarate | cytosol | 4.3.2.2 | k141_74_105 | -
Adenylsuccinate lyase | N6-(1,2-Dicarboxyethyl)-AMP <-> AMP + Fumarate | cytosol | 4.3.2.2 | k141_74_105 | -
Fumarate dependent DHORD | (S)-Dihydroorotate + Fumarate -> Orotate + Succinate | cytosol | 1.3.98.1 | k141_31_70 | -
Pseudouridine kinase | ATP + Pseudouridine -> ADP + H+ + Pseudouridine 5 phosphate | cytosol | - | k141_34_86 | -
YUMP synthetase | Alpha-D-Ribose 5-phosphate + Uracil <-> H2O + Pseudouridine 5 phosphate | cytosol | - | k141_34_87 or k141_45_84 or k141_77_100 or (k141_25_104 and k141_34_68 and k141_69_54) | -
Adenylosuccinate synthase | L-Aspartate + GTP + IMP -> N6-(1,2-Dicarboxyethyl)-AMP + GDP + 2 H+ + Phosphate | cytosol | 6.3.4.4 | k141_39_29 | -
Guanylate kinase  GMPdATP | DATP + GMP <-> DADP + GDP | cytosol | 2.7.4.8 | k141_62_64 | -
GMP reductase | GMP + 2 H+ + NADPH -> IMP + NADP+ + Ammonium | cytosol | 1.7.1.7 | k141_45_128 | -
IMP dehydrogenase | H2O + IMP + NAD+ -> H+ + NADH + Xanthosine 5'-phosphate | cytosol | 1.1.1.205 | k141_112_243 | -
GMP synthase | ATP + Ammonium + Xanthosine 5'-phosphate -> AMP + GMP + 2 H+ + Diphosphate | cytosol | 6.3.5.2 | k141_112_242 | -
GMP synthase | ATP + L-Glutamine + H2O + Xanthosine 5'-phosphate -> AMP + L-Glutamate + GMP + 2 H+ + Diphosphate | cytosol | 6.3.5.2 | k141_112_242 | -